Nitrogen metabolism in Finegoldia magna
Subsystem of 1260.11 (emmamglass/ProbioticsAndWomensHealth), a genome-scale metabolic model of Finegoldia magna. It holds 4 reactions and 7 genes.
The model file names no subsystems; reactions are grouped by the subsystem or pathway that their identifiers have in BiGG, VMH, KEGG or MetaCyc, so a group may be only a fragment of its pathway.
The model names genes by KEGG entries, such as fva:FV113G1_32030. These are probably homologs, not this organism's own genes.

1. reduced ferredoxin:dinitrogen oxidoreductase (ATP-hydrolysing), EC 1.18.6.1
   N2 + 16 H2O + 16 ATP + 8 Reducedferredoxin ⇌ H2 + 16 ADP + 16 Phosphate + 2 NH3 + 6 H+ + 8 Oxidizedferredoxin  (cytosol)
   Genes: fva:FV113G1_32030

2. Hydroxylamine Reductase (Nadh), EC 1.7.1.10, 1.7.99.1
   Hydroxylamine + NADH + 2 H+ → H2O + NAD + NH3  (cytosol)
   Genes: mew:MSWAN_2151 or fma:FMG_0411 or cpy:Cphy_2846

3. ATP:carbamate phosphotransferase, EC 2.7.2.2
   Carbamate + ATP ⇌ Carbamoylphosphate + ADP  (cytosol)
   Genes: fma:FMG_1016 or haxi:HAALTHF_04080n

4. ethylnitronate:oxygen 2-oxidoreductase (nitrite-forming), EC 1.13.12.16
   Ethylnitronate + FMNH2 + O2 + H+ ⇌ Nitrite + H2O + FMN + Acetaldehyde  (cytosol)
   Genes: arj:DOM24_09185

Genes: fva:FV113G1_32030, mew:MSWAN_2151, fma:FMG_0411, cpy:Cphy_2846, fma:FMG_1016, haxi:HAALTHF_04080n, arj:DOM24_09185